A KEGG organism pathway
Organism: Shewanella inventionis (Prokaryotes > Bacteria > other Gammaproteobacteria > Shewanella)
Projected from a reference pathway through KEGG orthologs, so not all of it need apply to this organism.

## Reaction sequence 1
(1) D-Fructose 6-phosphate => D-Glucosamine 6-phosphate. L-Glutamine + D-Fructose 6-phosphate <=> L-Glutamate + D-Glucosamine 6-phosphate (R00768, EC 2.6.1.16). Catalysed by glutamine---fructose-6-phosphate transaminase (isomerizing): glmS (K8B83_02055).
(2) D-Glucosamine 6-phosphate => alpha-D-Glucosamine 1-phosphate. alpha-D-Glucosamine 1-phosphate <=> D-Glucosamine 6-phosphate (R02060, EC 5.4.2.10). Catalysed by phosphoglucosamine mutase: glmM (K8B83_07550), glmM (K8B83_17645).
(3) alpha-D-Glucosamine 1-phosphate => N-Acetyl-alpha-D-glucosamine 1-phosphate. Acetyl-CoA + alpha-D-Glucosamine 1-phosphate <=> CoA + N-Acetyl-alpha-D-glucosamine 1-phosphate (R05332, EC 2.3.1.157). Catalysed by bifunctional UDP-N-acetylglucosamine pyrophosphorylase / glucosamine-1-phosphate N-acetyltransferase: glmU (K8B83_02065).
(4) N-Acetyl-alpha-D-glucosamine 1-phosphate => UDP-N-acetyl-alpha-D-glucosamine. UTP + N-Acetyl-alpha-D-glucosamine 1-phosphate <=> Diphosphate + UDP-N-acetyl-alpha-D-glucosamine (R00416, EC 2.7.7.23). Catalysed by bifunctional UDP-N-acetylglucosamine pyrophosphorylase / glucosamine-1-phosphate N-acetyltransferase: glmU.
(5) UDP-N-acetyl-alpha-D-glucosamine => UDP-N-acetyl-3-(1-carboxyvinyl)-D-glucosamine. Phosphoenolpyruvate + UDP-N-acetyl-alpha-D-glucosamine <=> UDP-N-acetyl-3-(1-carboxyvinyl)-D-glucosamine + Orthophosphate (R00660, EC 2.5.1.7). Catalysed by UDP-N-acetylglucosamine 1-carboxyvinyltransferase: murA (K8B83_05470).
(6) UDP-N-acetyl-3-(1-carboxyvinyl)-D-glucosamine => UDP-N-acetylmuramate. UDP-N-acetylmuramate + NAD+ <=> UDP-N-acetyl-3-(1-carboxyvinyl)-D-glucosamine + NADH + H+ (R03191, EC 1.3.1.98). Catalysed by UDP-N-acetylmuramate dehydrogenase: murB (K8B83_02850). Alternatively: UDP-N-acetylmuramate + NADP+ <=> UDP-N-acetyl-3-(1-carboxyvinyl)-D-glucosamine + NADPH + H+ (R03192, EC 1.3.1.98). Catalysed by UDP-N-acetylmuramate dehydrogenase: murB.

## Reaction sequence 2
(1) D-Ribulose 5-phosphate => D-Arabinose 5-phosphate. D-Arabinose 5-phosphate <=> D-Ribulose 5-phosphate (R01530, EC 5.3.1.13). Catalysed by arabinose-5-phosphate isomerase: K8B83_05430.
(2) D-Arabinose 5-phosphate => 3-Deoxy-D-manno-octulosonate 8-phosphate. 3-Deoxy-D-manno-octulosonate 8-phosphate + Orthophosphate <=> Phosphoenolpyruvate + D-Arabinose 5-phosphate + H2O (R03254, EC 2.5.1.55). Catalysed by 2-dehydro-3-deoxyphosphooctonate aldolase (KDO 8-P synthase): kdsA (K8B83_19245).
(3) 3-Deoxy-D-manno-octulosonate 8-phosphate => 3-Deoxy-D-manno-octulosonate. 3-Deoxy-D-manno-octulosonate 8-phosphate + H2O <=> 3-Deoxy-D-manno-octulosonate + Orthophosphate (R03350, EC 3.1.3.45). Catalysed by 3-deoxy-D-manno-octulosonate 8-phosphate phosphatase (KDO 8-P phosphatase): kdsC (K8B83_05425).
(4) 3-Deoxy-D-manno-octulosonate => CMP-3-deoxy-D-manno-octulosonate. CTP + 3-Deoxy-D-manno-octulosonate <=> Diphosphate + CMP-3-deoxy-D-manno-octulosonate (R03351, EC 2.7.7.38). Catalysed by 3-deoxy-manno-octulosonate cytidylyltransferase (CMP-KDO synthetase): kdsB (K8B83_14290).

## Reaction sequence 3
(1) D-Glucose 1-phosphate => dTDP-glucose. dTTP + D-Glucose 1-phosphate <=> Diphosphate + dTDP-glucose (R02328, EC 2.7.7.24). Catalysed by glucose-1-phosphate thymidylyltransferase: rfbA (K8B83_17040), rfbA (K8B83_17725).
(2) dTDP-glucose => dTDP-4-oxo-6-deoxy-D-glucose. dTDP-glucose <=> dTDP-4-oxo-6-deoxy-D-glucose + H2O (R06513, EC 4.2.1.46). Catalysed by dTDP-glucose 4,6-dehydratase: rfbB (K8B83_17050), rfbB (K8B83_17730).
(3) dTDP-4-oxo-6-deoxy-D-glucose <=> dTDP-4-dehydro-beta-L-rhamnose (R06514, EC 5.1.3.13). Catalysed by dTDP-4-dehydrorhamnose 3,5-epimerase: rfbC (K8B83_17045), rfbC (K8B83_17715).
(4) dTDP-4-dehydro-beta-L-rhamnose => dTDP-L-rhamnose. dTDP-L-rhamnose + NADP+ <=> dTDP-4-dehydro-beta-L-rhamnose + NADPH + H+ (R02777, EC 1.1.1.133). Catalysed by dTDP-4-dehydrorhamnose reductase: rfbD (K8B83_17055), rfbD (K8B83_17720).

## Reaction sequence 4
(1) 1,6-Anhydro-N-acetyl-beta-muramate => N-Acetylmuramic acid 6-phosphate. ATP + 1,6-Anhydro-N-acetyl-beta-muramate + H2O <=> ADP + N-Acetylmuramic acid 6-phosphate (R12755, EC 2.7.1.170). Catalysed by anhydro-N-acetylmuramic acid kinase: K8B83_18385.
(2) N-Acetylmuramic acid 6-phosphate => N-Acetylmuramate. N-Acetylmuramic acid 6-phosphate + H2O <=> N-Acetylmuramate + Orthophosphate (R11785, EC 3.1.3.105). Catalysed by N-acetyl-D-muramate 6-phosphate phosphatase: K8B83_12220.
(3) N-Acetylmuramate => N-Acetylmuramic acid alpha-1-phosphate. N-Acetylmuramate + ATP <=> N-Acetylmuramic acid alpha-1-phosphate + ADP (R11024, EC 2.7.1.221). Catalysed by N-acetylmuramate 1-kinase: K8B83_19030.
(4) N-Acetylmuramic acid alpha-1-phosphate => UDP-N-acetylmuramate. N-Acetylmuramic acid alpha-1-phosphate + UTP <=> UDP-N-acetylmuramate + Diphosphate (R11025, EC 2.7.7.99). Catalysed by N-acetyl-alpha-D-muramate 1-phosphate uridylyltransferase: K8B83_19025.

## Reaction sequence 5
(1) alpha-D-Galactose => alpha-D-Galactose 1-phosphate. ATP + alpha-D-Galactose <=> ADP + alpha-D-Galactose 1-phosphate (R01092, EC 2.7.1.6). Catalysed by galactokinase: galK (K8B83_01860), galK (K8B83_04500).
(2) alpha-D-Galactose 1-phosphate => UDP-alpha-D-galactose. UDP-glucose + alpha-D-Galactose 1-phosphate <=> D-Glucose 1-phosphate + UDP-alpha-D-galactose (R00955, EC 2.7.7.12). Catalysed by UDPglucose--hexose-1-phosphate uridylyltransferase: K8B83_01855.

## Reaction sequence 6
(1) UDP-glucose => UDP-glucuronate. UDP-glucose + H2O + 2 NAD+ <=> UDP-glucuronate + 2 NADH + 2 H+ (R00286, EC 1.1.1.22). Catalysed by UDPglucose 6-dehydrogenase: K8B83_10070.
(2) UDP-glucuronate <=> UDP-D-galacturonate (R01385, EC 5.1.3.6). Catalysed by UDP-glucuronate 4-epimerase: K8B83_03540.

## Reaction sequence 7 (genes listed for only part of it)
(1) Sedoheptulose 7-phosphate <=> D-glycero-beta-D-manno-Heptose 7-phosphate (R05645, EC 5.3.1.28). Catalysed by D-sedoheptulose 7-phosphate isomerase: K8B83_00005.
(2) D-glycero-beta-D-manno-Heptose 7-phosphate => D-glycero-beta-D-manno-Heptose 1,7-bisphosphate. ATP + D-glycero-beta-D-manno-Heptose 7-phosphate <=> ADP + D-glycero-beta-D-manno-Heptose 1,7-bisphosphate (R05646, EC 2.7.1.167). Catalysed by D-beta-D-heptose 7-phosphate kinase / D-beta-D-heptose 1-phosphate adenosyltransferase: hldE (K8B83_19950).
(3) D-glycero-beta-D-manno-Heptose 1,7-bisphosphate => D-glycero-beta-D-manno-Heptose 1-phosphate. D-glycero-beta-D-manno-Heptose 1,7-bisphosphate + H2O <=> D-glycero-beta-D-manno-Heptose 1-phosphate + Orthophosphate (R05647, EC 3.1.3.82). Catalysed by D-glycero-D-manno-heptose 1,7-bisphosphate phosphatase: gmhB (K8B83_10940).
(4) D-glycero-beta-D-manno-Heptose 1-phosphate => ADP-D-glycero-beta-D-manno-heptose. ATP + D-glycero-beta-D-manno-Heptose 1-phosphate <=> Diphosphate + ADP-D-glycero-beta-D-manno-heptose (R05644, EC 2.7.7.70). Catalysed by D-beta-D-heptose 7-phosphate kinase / D-beta-D-heptose 1-phosphate adenosyltransferase: hldE.
(5) ADP-D-glycero-beta-D-manno-heptose => ADP-L-glycero-beta-D-manno-heptose. Reaction R05176. No gene is listed for this step.

## Reaction sequence 8 (genes listed for only part of it)
(1) alpha-D-Glucose => alpha-D-Glucose 6-phosphate. Reaction R01786 or R02189. No gene is listed for this step.
(2) alpha-D-Glucose 6-phosphate => D-Glucose 1-phosphate. D-Glucose 1-phosphate <=> alpha-D-Glucose 6-phosphate (R00959, EC 5.4.2.2). Catalysed by phosphoglucomutase: pgm (K8B83_12040).
(3) D-Glucose 1-phosphate => UDP-glucose. UTP + D-Glucose 1-phosphate <=> Diphosphate + UDP-glucose (R00289, EC 2.7.7.9). Catalysed by UTP--glucose-1-phosphate uridylyltransferase: galU (K8B83_10140), galU (K8B83_17660).

## Reaction sequence 9 (genes listed for only part of it)
(1) Sedoheptulose 7-phosphate <=> D-glycero-alpha-D-manno-Heptose 7-phosphate (R09769, EC 5.3.1.28). Catalysed by D-sedoheptulose 7-phosphate isomerase: K8B83_00005.
(2) D-glycero-alpha-D-manno-Heptose 7-phosphate => D-glycero-alpha-D-manno-Heptose 1,7-bisphosphate. Reaction R09770. No gene is listed for this step.
(3) D-glycero-alpha-D-manno-Heptose 1,7-bisphosphate => D-glycero-alpha-D-manno-Heptose 1-phosphate. D-glycero-alpha-D-manno-Heptose 1,7-bisphosphate + H2O <=> D-glycero-alpha-D-manno-Heptose 1-phosphate + Orthophosphate (R09771, EC 3.1.3.83). Catalysed by D-glycero-D-manno-heptose 1,7-bisphosphate phosphatase: gmhB.
(4) D-glycero-alpha-D-manno-Heptose 1-phosphate => GDP-D-glycero-alpha-D-manno-heptose. Reaction R09772. No gene is listed for this step.

## Further reactions
* D-Mannose 6-phosphate <=> D-Mannose 1-phosphate (R01818, EC 5.4.2.8). Catalysed by phosphomannomutase: K8B83_13370.
* UDP-glucose <=> UDP-alpha-D-galactose (R00291, EC 5.1.3.2). Catalysed by UDP-glucose 4-epimerase: galE (K8B83_09800).
* D-Glucose 1-phosphate => ADP-glucose. ATP + D-Glucose 1-phosphate <=> Diphosphate + ADP-glucose (R00948, EC 2.7.7.27). Catalysed by glucose-1-phosphate adenylyltransferase: glgC (K8B83_13385).
* alpha-D-Glucose 6-phosphate <=> D-Fructose 6-phosphate (R13199, EC 5.3.1.9). Catalysed by glucose-6-phosphate isomerase: pgi (K8B83_18030).
* N-Acetyl-D-glucosamine => N-Acetyl-alpha-D-glucosamine 1-phosphate. N-Acetyl-D-glucosamine + ATP <=> N-Acetyl-alpha-D-glucosamine 1-phosphate + ADP (R08968, EC 2.7.1.162, 2.7.1.-). Catalysed by N-acetylmuramate 1-kinase: K8B83_19030.
* D-Fructose => D-Fructose 6-phosphate. ATP + D-Fructose <=> ADP + D-Fructose 6-phosphate (R00760, EC 2.7.1.4). Catalysed by fructokinase: K8B83_01570, mak (K8B83_09770), K8B83_11985.

The pathway described above: Biosynthesis of nucleotide sugars - Shewanella inventionis
KEGG pathway sinv01250
Class: Pathway map

## Modules complete in this genome
* CMP-KDO biosynthesis, ribulose-5P => CMP-KDO (M00063)
* UDP-Gal biosynthesis, Gal => UDP-Gal (M00554)
* dTDP-L-Rha biosynthesis, Glc-1P => dTDP-L-Rha (M00793)
* UDP-GlcNAc biosynthesis, prokaryotes, Fru-6P => UDP-GlcNAc (M00909)
* UDP-MurNAc biosynthesis, Fru-6P => UDP-MurNAc (M00995)
* UDP-GlcA/GalA biosynthesis, UDP-Glc => UDP-GlcA => UDP-GalA (M00999)
* UDP-MurNAc biosynthesis, anhMurNAc => UDP-MurNAc (M00996)
